One subsystem of KBase model GCF_001652465.1, a genome-scale metabolic model of Microbacterium aurantiacum: 10 reactions and 9 genes.
The model file names no subsystems; reactions are grouped by the subsystem or pathway that their identifiers have in BiGG, VMH, KEGG or MetaCyc, so a group may be only a fragment of its pathway.

reaction | equation | compartment | EC | gene rule | PMID
2-Methyl-3-oxopropanoate:NAD+ oxidoreductase (CoA-propanoylating) | NAD + CoA + 3-Oxo-2-methylpropanoate ⇌ NADH + CO2 + Propionyl-CoA | cytosol | 1.2.1.27 | A8L33_RS05425 | -
propanoyl-CoA:oxaloacetate C-propanoyltransferase (thioester-hydrolysing, 1-carboxyethyl-forming) | CoA + H+ + 2-Methylcitrate ⇌ H2O + Oxaloacetate + Propionyl-CoA | cytosol | 2.3.3.5, 4.1.3.31 | A8L33_RS02165 | -
propanoyl-CoA:phosphate propanoyltransferase | Phosphate + Propionyl-CoA ⇌ CoA + Propionyl phosphate | cytosol | 2.3.1.-, 2.3.1.222, 2.3.1.8 | A8L33_RS13895 | -
ATP:propanoate phosphotransferase | ATP + Propionate ⇌ ADP + Propionyl phosphate | cytosol | 2.7.2.1, 2.7.2.15 | A8L33_RS13890 | -
Propanoate:CoA ligase (ADP-forming) | ATP + CoA + Propionate ⇌ ADP + Phosphate + Propionyl-CoA | cytosol | 6.2.1.13 | A8L33_RS10125 and A8L33_RS13785 | -
(2S,3R)-3-hydroxybutane-1,2,3-tricarboxylate pyruvate-lyase (succinate-forming) | Methylisocitrate ⇌ Pyruvate + Succinate | cytosol | 4.1.3.30 | A8L33_RS02170 | -
ATP:propanoate adenylyltransferase | PPi + Propionyladenylate → ATP + Propionate | cytosol | 6.2.1.1, 6.2.1.17 | A8L33_RS10125 and A8L33_RS13785 | -
Propionyladenylate:CoA propionyltransferase | CoA + Propionyladenylate → AMP + H+ + Propionyl-CoA | cytosol | 6.2.1.1, 6.2.1.17 | A8L33_RS13785 and A8L33_RS10125 | -
2-Hydroxybutane-1,2,3-tricarboxylate hydro-lyase | 2-Methylcitrate ⇌ H2O + cis-2-Methylaconitate | cytosol | 4.2.1.79 | A8L33_RS02175 | -
(2S,3R)-3-Hydroxybutane-1,2,3-tricarboxylate hydro-lyase | Methylisocitrate ⇌ H2O + cis-2-Methylaconitate | cytosol | 4.2.1.99 | A8L33_RS10395 | -

Subsystem: Propanoate metabolism